Transport, Outer Membrane Porin in Escherichia coli str. K-12 substr. MG1655 (part 7 of 16)
Subsystem of iML1515_TRBA (SchubertP/DeleteriousGenes), a genome-scale metabolic model of Escherichia coli str. K-12 substr. MG1655. It holds 2073 reactions and 6 genes.
The model file names no subsystems; reactions are grouped by the subsystem or pathway that their identifiers have in BiGG, VMH, KEGG or MetaCyc, so a group may be only a fragment of its pathway.

reaction | equation | compartment | EC | gene rule | PMID
XANtex_iso4: Xanthine transport via diffusion (extracellular to periplasm) (iso4) | Xanthine [extracellular space] → Xanthine [periplasm] + flux forward coupling for R_XANtex [cytosol] + fwd efficiency XANtex_iso4_enzyme [cytosol] | several | - | ompC [b2215] | -
XANtex_iso4_REV: Xanthine transport via diffusion (extracellular to periplasm) (rev) (iso4) | Xanthine [periplasm] → Xanthine [extracellular space] + flux reverse coupling for R_XANtex [cytosol] + rev efficiency XANtex_iso4_enzyme [cytosol] | several | - | ompC [b2215] | -
XYLtex_iso1: D-xylose transport via diffusion (extracellular to periplasm) (iso1) | D-Xylose [extracellular space] → D-Xylose [periplasm] + flux forward coupling for R_XYLtex [cytosol] + fwd efficiency XYLtex_iso1_enzyme [cytosol] | several | - | phoE [b0241] | -
XYLtex_iso1_REV: D-xylose transport via diffusion (extracellular to periplasm) (rev) (iso1) | D-Xylose [periplasm] → D-Xylose [extracellular space] + flux reverse coupling for R_XYLtex [cytosol] + rev efficiency XYLtex_iso1_enzyme [cytosol] | several | - | phoE [b0241] | -
XYLtex_iso2: D-xylose transport via diffusion (extracellular to periplasm) (iso2) | D-Xylose [extracellular space] → D-Xylose [periplasm] + flux forward coupling for R_XYLtex [cytosol] + fwd efficiency XYLtex_iso2_enzyme [cytosol] | several | - | ompF [b0929] | -
XYLtex_iso2_REV: D-xylose transport via diffusion (extracellular to periplasm) (rev) (iso2) | D-Xylose [periplasm] → D-Xylose [extracellular space] + flux reverse coupling for R_XYLtex [cytosol] + rev efficiency XYLtex_iso2_enzyme [cytosol] | several | - | ompF [b0929] | -
XYLtex_iso3: D-xylose transport via diffusion (extracellular to periplasm) (iso3) | D-Xylose [extracellular space] → D-Xylose [periplasm] + flux forward coupling for R_XYLtex [cytosol] + fwd efficiency XYLtex_iso3_enzyme [cytosol] | several | - | ompN [b1377] | -
XYLtex_iso3_REV: D-xylose transport via diffusion (extracellular to periplasm) (rev) (iso3) | D-Xylose [periplasm] → D-Xylose [extracellular space] + flux reverse coupling for R_XYLtex [cytosol] + rev efficiency XYLtex_iso3_enzyme [cytosol] | several | - | ompN [b1377] | -
XYLtex_iso4: D-xylose transport via diffusion (extracellular to periplasm) (iso4) | D-Xylose [extracellular space] → D-Xylose [periplasm] + flux forward coupling for R_XYLtex [cytosol] + fwd efficiency XYLtex_iso4_enzyme [cytosol] | several | - | ompC [b2215] | -
XYLtex_iso4_REV: D-xylose transport via diffusion (extracellular to periplasm) (rev) (iso4) | D-Xylose [periplasm] → D-Xylose [extracellular space] + flux reverse coupling for R_XYLtex [cytosol] + rev efficiency XYLtex_iso4_enzyme [cytosol] | several | - | ompC [b2215] | -
PPPNtex_iso1: 3-phenylpropionate transport via diffusion (extracellular to periplasm) (iso1) | Phenylpropanoate [extracellular space] → Phenylpropanoate [periplasm] + flux forward coupling for R_PPPNtex [cytosol] + fwd efficiency PPPNtex_iso1_enzyme [cytosol] | several | - | phoE [b0241] | -
PPPNtex_iso1_REV: 3-phenylpropionate transport via diffusion (extracellular to periplasm) (rev) (iso1) | Phenylpropanoate [periplasm] → Phenylpropanoate [extracellular space] + flux reverse coupling for R_PPPNtex [cytosol] + rev efficiency PPPNtex_iso1_enzyme [cytosol] | several | - | phoE [b0241] | -
PPPNtex_iso2: 3-phenylpropionate transport via diffusion (extracellular to periplasm) (iso2) | Phenylpropanoate [extracellular space] → Phenylpropanoate [periplasm] + flux forward coupling for R_PPPNtex [cytosol] + fwd efficiency PPPNtex_iso2_enzyme [cytosol] | several | - | ompF [b0929] | -
PPPNtex_iso2_REV: 3-phenylpropionate transport via diffusion (extracellular to periplasm) (rev) (iso2) | Phenylpropanoate [periplasm] → Phenylpropanoate [extracellular space] + flux reverse coupling for R_PPPNtex [cytosol] + rev efficiency PPPNtex_iso2_enzyme [cytosol] | several | - | ompF [b0929] | -
PPPNtex_iso3: 3-phenylpropionate transport via diffusion (extracellular to periplasm) (iso3) | Phenylpropanoate [extracellular space] → Phenylpropanoate [periplasm] + flux forward coupling for R_PPPNtex [cytosol] + fwd efficiency PPPNtex_iso3_enzyme [cytosol] | several | - | ompN [b1377] | -
PPPNtex_iso3_REV: 3-phenylpropionate transport via diffusion (extracellular to periplasm) (rev) (iso3) | Phenylpropanoate [periplasm] → Phenylpropanoate [extracellular space] + flux reverse coupling for R_PPPNtex [cytosol] + rev efficiency PPPNtex_iso3_enzyme [cytosol] | several | - | ompN [b1377] | -
PPPNtex_iso4: 3-phenylpropionate transport via diffusion (extracellular to periplasm) (iso4) | Phenylpropanoate [extracellular space] → Phenylpropanoate [periplasm] + flux forward coupling for R_PPPNtex [cytosol] + fwd efficiency PPPNtex_iso4_enzyme [cytosol] | several | - | ompC [b2215] | -
PPPNtex_iso4_REV: 3-phenylpropionate transport via diffusion (extracellular to periplasm) (rev) (iso4) | Phenylpropanoate [periplasm] → Phenylpropanoate [extracellular space] + flux reverse coupling for R_PPPNtex [cytosol] + rev efficiency PPPNtex_iso4_enzyme [cytosol] | several | - | ompC [b2215] | -
ABUTtex_iso1: 4-aminobutyrate transport via diffusion (extracellular to periplasm) (iso1) | 4-Aminobutanoate [extracellular space] → 4-Aminobutanoate [periplasm] + flux forward coupling for R_ABUTtex [cytosol] + fwd efficiency ABUTtex_iso1_enzyme [cytosol] | several | - | phoE [b0241] | -
ABUTtex_iso1_REV: 4-aminobutyrate transport via diffusion (extracellular to periplasm) (rev) (iso1) | 4-Aminobutanoate [periplasm] → 4-Aminobutanoate [extracellular space] + flux reverse coupling for R_ABUTtex [cytosol] + rev efficiency ABUTtex_iso1_enzyme [cytosol] | several | - | phoE [b0241] | -
ABUTtex_iso2: 4-aminobutyrate transport via diffusion (extracellular to periplasm) (iso2) | 4-Aminobutanoate [extracellular space] → 4-Aminobutanoate [periplasm] + flux forward coupling for R_ABUTtex [cytosol] + fwd efficiency ABUTtex_iso2_enzyme [cytosol] | several | - | ompF [b0929] | -
ABUTtex_iso2_REV: 4-aminobutyrate transport via diffusion (extracellular to periplasm) (rev) (iso2) | 4-Aminobutanoate [periplasm] → 4-Aminobutanoate [extracellular space] + flux reverse coupling for R_ABUTtex [cytosol] + rev efficiency ABUTtex_iso2_enzyme [cytosol] | several | - | ompF [b0929] | -
ABUTtex_iso3: 4-aminobutyrate transport via diffusion (extracellular to periplasm) (iso3) | 4-Aminobutanoate [extracellular space] → 4-Aminobutanoate [periplasm] + flux forward coupling for R_ABUTtex [cytosol] + fwd efficiency ABUTtex_iso3_enzyme [cytosol] | several | - | ompN [b1377] | -
ABUTtex_iso3_REV: 4-aminobutyrate transport via diffusion (extracellular to periplasm) (rev) (iso3) | 4-Aminobutanoate [periplasm] → 4-Aminobutanoate [extracellular space] + flux reverse coupling for R_ABUTtex [cytosol] + rev efficiency ABUTtex_iso3_enzyme [cytosol] | several | - | ompN [b1377] | -
ABUTtex_iso4: 4-aminobutyrate transport via diffusion (extracellular to periplasm) (iso4) | 4-Aminobutanoate [extracellular space] → 4-Aminobutanoate [periplasm] + flux forward coupling for R_ABUTtex [cytosol] + fwd efficiency ABUTtex_iso4_enzyme [cytosol] | several | - | ompC [b2215] | -
ABUTtex_iso4_REV: 4-aminobutyrate transport via diffusion (extracellular to periplasm) (rev) (iso4) | 4-Aminobutanoate [periplasm] → 4-Aminobutanoate [extracellular space] + flux reverse coupling for R_ABUTtex [cytosol] + rev efficiency ABUTtex_iso4_enzyme [cytosol] | several | - | ompC [b2215] | -
GALBDtex_iso1: Beta D-galactose transport via diffusion (extracellular to periplasm) (iso1) | Beta D-Galactose [extracellular space] → Beta D-Galactose [periplasm] + flux forward coupling for R_GALBDtex [cytosol] + fwd efficiency GALBDtex_iso1_enzyme [cytosol] | several | - | phoE [b0241] | -
GALBDtex_iso1_REV: Beta D-galactose transport via diffusion (extracellular to periplasm) (rev) (iso1) | Beta D-Galactose [periplasm] → Beta D-Galactose [extracellular space] + flux reverse coupling for R_GALBDtex [cytosol] + rev efficiency GALBDtex_iso1_enzyme [cytosol] | several | - | phoE [b0241] | -
GALBDtex_iso2: Beta D-galactose transport via diffusion (extracellular to periplasm) (iso2) | Beta D-Galactose [extracellular space] → Beta D-Galactose [periplasm] + flux forward coupling for R_GALBDtex [cytosol] + fwd efficiency GALBDtex_iso2_enzyme [cytosol] | several | - | ompF [b0929] | -
GALBDtex_iso2_REV: Beta D-galactose transport via diffusion (extracellular to periplasm) (rev) (iso2) | Beta D-Galactose [periplasm] → Beta D-Galactose [extracellular space] + flux reverse coupling for R_GALBDtex [cytosol] + rev efficiency GALBDtex_iso2_enzyme [cytosol] | several | - | ompF [b0929] | -
GALBDtex_iso3: Beta D-galactose transport via diffusion (extracellular to periplasm) (iso3) | Beta D-Galactose [extracellular space] → Beta D-Galactose [periplasm] + flux forward coupling for R_GALBDtex [cytosol] + fwd efficiency GALBDtex_iso3_enzyme [cytosol] | several | - | ompN [b1377] | -
GALBDtex_iso3_REV: Beta D-galactose transport via diffusion (extracellular to periplasm) (rev) (iso3) | Beta D-Galactose [periplasm] → Beta D-Galactose [extracellular space] + flux reverse coupling for R_GALBDtex [cytosol] + rev efficiency GALBDtex_iso3_enzyme [cytosol] | several | - | ompN [b1377] | -
GALBDtex_iso4: Beta D-galactose transport via diffusion (extracellular to periplasm) (iso4) | Beta D-Galactose [extracellular space] → Beta D-Galactose [periplasm] + flux forward coupling for R_GALBDtex [cytosol] + fwd efficiency GALBDtex_iso4_enzyme [cytosol] | several | - | ompC [b2215] | -
GALBDtex_iso4_REV: Beta D-galactose transport via diffusion (extracellular to periplasm) (rev) (iso4) | Beta D-Galactose [periplasm] → Beta D-Galactose [extracellular space] + flux reverse coupling for R_GALBDtex [cytosol] + rev efficiency GALBDtex_iso4_enzyme [cytosol] | several | - | ompC [b2215] | -
PTRCtex_iso1: Putrescine transport via diffusion (extracellular to periplasm) (iso1) | Putrescine [extracellular space] → Putrescine [periplasm] + flux forward coupling for R_PTRCtex [cytosol] + fwd efficiency PTRCtex_iso1_enzyme [cytosol] | several | - | phoE [b0241] | -
PTRCtex_iso1_REV: Putrescine transport via diffusion (extracellular to periplasm) (rev) (iso1) | Putrescine [periplasm] → Putrescine [extracellular space] + flux reverse coupling for R_PTRCtex [cytosol] + rev efficiency PTRCtex_iso1_enzyme [cytosol] | several | - | phoE [b0241] | -
PTRCtex_iso2: Putrescine transport via diffusion (extracellular to periplasm) (iso2) | Putrescine [extracellular space] → Putrescine [periplasm] + flux forward coupling for R_PTRCtex [cytosol] + fwd efficiency PTRCtex_iso2_enzyme [cytosol] | several | - | ompF [b0929] | -
PTRCtex_iso2_REV: Putrescine transport via diffusion (extracellular to periplasm) (rev) (iso2) | Putrescine [periplasm] → Putrescine [extracellular space] + flux reverse coupling for R_PTRCtex [cytosol] + rev efficiency PTRCtex_iso2_enzyme [cytosol] | several | - | ompF [b0929] | -
PTRCtex_iso3: Putrescine transport via diffusion (extracellular to periplasm) (iso3) | Putrescine [extracellular space] → Putrescine [periplasm] + flux forward coupling for R_PTRCtex [cytosol] + fwd efficiency PTRCtex_iso3_enzyme [cytosol] | several | - | ompN [b1377] | -
PTRCtex_iso3_REV: Putrescine transport via diffusion (extracellular to periplasm) (rev) (iso3) | Putrescine [periplasm] → Putrescine [extracellular space] + flux reverse coupling for R_PTRCtex [cytosol] + rev efficiency PTRCtex_iso3_enzyme [cytosol] | several | - | ompN [b1377] | -
PTRCtex_iso4: Putrescine transport via diffusion (extracellular to periplasm) (iso4) | Putrescine [extracellular space] → Putrescine [periplasm] + flux forward coupling for R_PTRCtex [cytosol] + fwd efficiency PTRCtex_iso4_enzyme [cytosol] | several | - | ompC [b2215] | -
PTRCtex_iso4_REV: Putrescine transport via diffusion (extracellular to periplasm) (rev) (iso4) | Putrescine [periplasm] → Putrescine [extracellular space] + flux reverse coupling for R_PTRCtex [cytosol] + rev efficiency PTRCtex_iso4_enzyme [cytosol] | several | - | ompC [b2215] | -
PYRtex_iso1: Pyruvate transport via diffusion (extracellular to periplasm) (iso1) | Pyruvate [extracellular space] → Pyruvate [periplasm] + flux forward coupling for R_PYRtex [cytosol] + fwd efficiency PYRtex_iso1_enzyme [cytosol] | several | - | phoE [b0241] | -
PYRtex_iso1_REV: Pyruvate transport via diffusion (extracellular to periplasm) (rev) (iso1) | Pyruvate [periplasm] → Pyruvate [extracellular space] + flux reverse coupling for R_PYRtex [cytosol] + rev efficiency PYRtex_iso1_enzyme [cytosol] | several | - | phoE [b0241] | -
PYRtex_iso2: Pyruvate transport via diffusion (extracellular to periplasm) (iso2) | Pyruvate [extracellular space] → Pyruvate [periplasm] + flux forward coupling for R_PYRtex [cytosol] + fwd efficiency PYRtex_iso2_enzyme [cytosol] | several | - | ompF [b0929] | -
PYRtex_iso2_REV: Pyruvate transport via diffusion (extracellular to periplasm) (rev) (iso2) | Pyruvate [periplasm] → Pyruvate [extracellular space] + flux reverse coupling for R_PYRtex [cytosol] + rev efficiency PYRtex_iso2_enzyme [cytosol] | several | - | ompF [b0929] | -
PYRtex_iso3: Pyruvate transport via diffusion (extracellular to periplasm) (iso3) | Pyruvate [extracellular space] → Pyruvate [periplasm] + flux forward coupling for R_PYRtex [cytosol] + fwd efficiency PYRtex_iso3_enzyme [cytosol] | several | - | ompN [b1377] | -
PYRtex_iso3_REV: Pyruvate transport via diffusion (extracellular to periplasm) (rev) (iso3) | Pyruvate [periplasm] → Pyruvate [extracellular space] + flux reverse coupling for R_PYRtex [cytosol] + rev efficiency PYRtex_iso3_enzyme [cytosol] | several | - | ompN [b1377] | -
PYRtex_iso4: Pyruvate transport via diffusion (extracellular to periplasm) (iso4) | Pyruvate [extracellular space] → Pyruvate [periplasm] + flux forward coupling for R_PYRtex [cytosol] + fwd efficiency PYRtex_iso4_enzyme [cytosol] | several | - | ompC [b2215] | -
PYRtex_iso4_REV: Pyruvate transport via diffusion (extracellular to periplasm) (rev) (iso4) | Pyruvate [periplasm] → Pyruvate [extracellular space] + flux reverse coupling for R_PYRtex [cytosol] + rev efficiency PYRtex_iso4_enzyme [cytosol] | several | - | ompC [b2215] | -
SULFACtex_iso1: Sulfoaceate transport via diffusion (extracellular to periplasm) (iso1) | Sulfoacetate [extracellular space] → Sulfoacetate [periplasm] + flux forward coupling for R_SULFACtex [cytosol] + fwd efficiency SULFACtex_iso1_enzyme [cytosol] | several | - | phoE [b0241] | -
SULFACtex_iso1_REV: Sulfoaceate transport via diffusion (extracellular to periplasm) (rev) (iso1) | Sulfoacetate [periplasm] → Sulfoacetate [extracellular space] + flux reverse coupling for R_SULFACtex [cytosol] + rev efficiency SULFACtex_iso1_enzyme [cytosol] | several | - | phoE [b0241] | -
SULFACtex_iso2: Sulfoaceate transport via diffusion (extracellular to periplasm) (iso2) | Sulfoacetate [extracellular space] → Sulfoacetate [periplasm] + flux forward coupling for R_SULFACtex [cytosol] + fwd efficiency SULFACtex_iso2_enzyme [cytosol] | several | - | ompF [b0929] | -
SULFACtex_iso2_REV: Sulfoaceate transport via diffusion (extracellular to periplasm) (rev) (iso2) | Sulfoacetate [periplasm] → Sulfoacetate [extracellular space] + flux reverse coupling for R_SULFACtex [cytosol] + rev efficiency SULFACtex_iso2_enzyme [cytosol] | several | - | ompF [b0929] | -
SULFACtex_iso3: Sulfoaceate transport via diffusion (extracellular to periplasm) (iso3) | Sulfoacetate [extracellular space] → Sulfoacetate [periplasm] + flux forward coupling for R_SULFACtex [cytosol] + fwd efficiency SULFACtex_iso3_enzyme [cytosol] | several | - | ompN [b1377] | -
SULFACtex_iso3_REV: Sulfoaceate transport via diffusion (extracellular to periplasm) (rev) (iso3) | Sulfoacetate [periplasm] → Sulfoacetate [extracellular space] + flux reverse coupling for R_SULFACtex [cytosol] + rev efficiency SULFACtex_iso3_enzyme [cytosol] | several | - | ompN [b1377] | -
SULFACtex_iso4: Sulfoaceate transport via diffusion (extracellular to periplasm) (iso4) | Sulfoacetate [extracellular space] → Sulfoacetate [periplasm] + flux forward coupling for R_SULFACtex [cytosol] + fwd efficiency SULFACtex_iso4_enzyme [cytosol] | several | - | ompC [b2215] | -
SULFACtex_iso4_REV: Sulfoaceate transport via diffusion (extracellular to periplasm) (rev) (iso4) | Sulfoacetate [periplasm] → Sulfoacetate [extracellular space] + flux reverse coupling for R_SULFACtex [cytosol] + rev efficiency SULFACtex_iso4_enzyme [cytosol] | several | - | ompC [b2215] | -
DSERtex_iso1: D-serine transport via diffusion (extracellular to periplasm) (iso1) | D-Serine [extracellular space] → D-Serine [periplasm] + flux forward coupling for R_DSERtex [cytosol] + fwd efficiency DSERtex_iso1_enzyme [cytosol] | several | - | phoE [b0241] | -
DSERtex_iso1_REV: D-serine transport via diffusion (extracellular to periplasm) (rev) (iso1) | D-Serine [periplasm] → D-Serine [extracellular space] + flux reverse coupling for R_DSERtex [cytosol] + rev efficiency DSERtex_iso1_enzyme [cytosol] | several | - | phoE [b0241] | -
DSERtex_iso2: D-serine transport via diffusion (extracellular to periplasm) (iso2) | D-Serine [extracellular space] → D-Serine [periplasm] + flux forward coupling for R_DSERtex [cytosol] + fwd efficiency DSERtex_iso2_enzyme [cytosol] | several | - | ompF [b0929] | -
DSERtex_iso2_REV: D-serine transport via diffusion (extracellular to periplasm) (rev) (iso2) | D-Serine [periplasm] → D-Serine [extracellular space] + flux reverse coupling for R_DSERtex [cytosol] + rev efficiency DSERtex_iso2_enzyme [cytosol] | several | - | ompF [b0929] | -
DSERtex_iso3: D-serine transport via diffusion (extracellular to periplasm) (iso3) | D-Serine [extracellular space] → D-Serine [periplasm] + flux forward coupling for R_DSERtex [cytosol] + fwd efficiency DSERtex_iso3_enzyme [cytosol] | several | - | ompN [b1377] | -
DSERtex_iso3_REV: D-serine transport via diffusion (extracellular to periplasm) (rev) (iso3) | D-Serine [periplasm] → D-Serine [extracellular space] + flux reverse coupling for R_DSERtex [cytosol] + rev efficiency DSERtex_iso3_enzyme [cytosol] | several | - | ompN [b1377] | -
DSERtex_iso4: D-serine transport via diffusion (extracellular to periplasm) (iso4) | D-Serine [extracellular space] → D-Serine [periplasm] + flux forward coupling for R_DSERtex [cytosol] + fwd efficiency DSERtex_iso4_enzyme [cytosol] | several | - | ompC [b2215] | -
DSERtex_iso4_REV: D-serine transport via diffusion (extracellular to periplasm) (rev) (iso4) | D-Serine [periplasm] → D-Serine [extracellular space] + flux reverse coupling for R_DSERtex [cytosol] + rev efficiency DSERtex_iso4_enzyme [cytosol] | several | - | ompC [b2215] | -
SERtex_iso1: L-serine transport via diffusion (extracellular to periplasm) (iso1) | L-Serine [extracellular space] → L-Serine [periplasm] + flux forward coupling for R_SERtex [cytosol] + fwd efficiency SERtex_iso1_enzyme [cytosol] | several | - | phoE [b0241] | -
SERtex_iso1_REV: L-serine transport via diffusion (extracellular to periplasm) (rev) (iso1) | L-Serine [periplasm] → L-Serine [extracellular space] + flux reverse coupling for R_SERtex [cytosol] + rev efficiency SERtex_iso1_enzyme [cytosol] | several | - | phoE [b0241] | -
SERtex_iso2: L-serine transport via diffusion (extracellular to periplasm) (iso2) | L-Serine [extracellular space] → L-Serine [periplasm] + flux forward coupling for R_SERtex [cytosol] + fwd efficiency SERtex_iso2_enzyme [cytosol] | several | - | ompF [b0929] | -
SERtex_iso2_REV: L-serine transport via diffusion (extracellular to periplasm) (rev) (iso2) | L-Serine [periplasm] → L-Serine [extracellular space] + flux reverse coupling for R_SERtex [cytosol] + rev efficiency SERtex_iso2_enzyme [cytosol] | several | - | ompF [b0929] | -
SERtex_iso3: L-serine transport via diffusion (extracellular to periplasm) (iso3) | L-Serine [extracellular space] → L-Serine [periplasm] + flux forward coupling for R_SERtex [cytosol] + fwd efficiency SERtex_iso3_enzyme [cytosol] | several | - | ompN [b1377] | -
SERtex_iso3_REV: L-serine transport via diffusion (extracellular to periplasm) (rev) (iso3) | L-Serine [periplasm] → L-Serine [extracellular space] + flux reverse coupling for R_SERtex [cytosol] + rev efficiency SERtex_iso3_enzyme [cytosol] | several | - | ompN [b1377] | -
SERtex_iso4: L-serine transport via diffusion (extracellular to periplasm) (iso4) | L-Serine [extracellular space] → L-Serine [periplasm] + flux forward coupling for R_SERtex [cytosol] + fwd efficiency SERtex_iso4_enzyme [cytosol] | several | - | ompC [b2215] | -
SERtex_iso4_REV: L-serine transport via diffusion (extracellular to periplasm) (rev) (iso4) | L-Serine [periplasm] → L-Serine [extracellular space] + flux reverse coupling for R_SERtex [cytosol] + rev efficiency SERtex_iso4_enzyme [cytosol] | several | - | ompC [b2215] | -
N2Otex_iso1: Nitrious oxide transport via diffusion (extracellular to periplasm) (iso1) | Nitrous oxide [extracellular space] → Nitrous oxide [periplasm] + flux forward coupling for R_N2Otex [cytosol] + fwd efficiency N2Otex_iso1_enzyme [cytosol] | several | - | phoE [b0241] | -
N2Otex_iso1_REV: Nitrious oxide transport via diffusion (extracellular to periplasm) (rev) (iso1) | Nitrous oxide [periplasm] → Nitrous oxide [extracellular space] + flux reverse coupling for R_N2Otex [cytosol] + rev efficiency N2Otex_iso1_enzyme [cytosol] | several | - | phoE [b0241] | -
N2Otex_iso2: Nitrious oxide transport via diffusion (extracellular to periplasm) (iso2) | Nitrous oxide [extracellular space] → Nitrous oxide [periplasm] + flux forward coupling for R_N2Otex [cytosol] + fwd efficiency N2Otex_iso2_enzyme [cytosol] | several | - | ompF [b0929] | -
N2Otex_iso2_REV: Nitrious oxide transport via diffusion (extracellular to periplasm) (rev) (iso2) | Nitrous oxide [periplasm] → Nitrous oxide [extracellular space] + flux reverse coupling for R_N2Otex [cytosol] + rev efficiency N2Otex_iso2_enzyme [cytosol] | several | - | ompF [b0929] | -
N2Otex_iso3: Nitrious oxide transport via diffusion (extracellular to periplasm) (iso3) | Nitrous oxide [extracellular space] → Nitrous oxide [periplasm] + flux forward coupling for R_N2Otex [cytosol] + fwd efficiency N2Otex_iso3_enzyme [cytosol] | several | - | ompN [b1377] | -
N2Otex_iso3_REV: Nitrious oxide transport via diffusion (extracellular to periplasm) (rev) (iso3) | Nitrous oxide [periplasm] → Nitrous oxide [extracellular space] + flux reverse coupling for R_N2Otex [cytosol] + rev efficiency N2Otex_iso3_enzyme [cytosol] | several | - | ompN [b1377] | -
N2Otex_iso4: Nitrious oxide transport via diffusion (extracellular to periplasm) (iso4) | Nitrous oxide [extracellular space] → Nitrous oxide [periplasm] + flux forward coupling for R_N2Otex [cytosol] + fwd efficiency N2Otex_iso4_enzyme [cytosol] | several | - | ompC [b2215] | -
N2Otex_iso4_REV: Nitrious oxide transport via diffusion (extracellular to periplasm) (rev) (iso4) | Nitrous oxide [periplasm] → Nitrous oxide [extracellular space] + flux reverse coupling for R_N2Otex [cytosol] + rev efficiency N2Otex_iso4_enzyme [cytosol] | several | - | ompC [b2215] | -
PEAMNtex_iso1: Phenethylamine transport via diffusion (extracellular to periplasm) (iso1) | Phenethylamine [extracellular space] → Phenethylamine [periplasm] + flux forward coupling for R_PEAMNtex [cytosol] + fwd efficiency PEAMNtex_iso1_enzyme [cytosol] | several | - | phoE [b0241] | -
PEAMNtex_iso1_REV: Phenethylamine transport via diffusion (extracellular to periplasm) (rev) (iso1) | Phenethylamine [periplasm] → Phenethylamine [extracellular space] + flux reverse coupling for R_PEAMNtex [cytosol] + rev efficiency PEAMNtex_iso1_enzyme [cytosol] | several | - | phoE [b0241] | -
PEAMNtex_iso2: Phenethylamine transport via diffusion (extracellular to periplasm) (iso2) | Phenethylamine [extracellular space] → Phenethylamine [periplasm] + flux forward coupling for R_PEAMNtex [cytosol] + fwd efficiency PEAMNtex_iso2_enzyme [cytosol] | several | - | ompF [b0929] | -
PEAMNtex_iso2_REV: Phenethylamine transport via diffusion (extracellular to periplasm) (rev) (iso2) | Phenethylamine [periplasm] → Phenethylamine [extracellular space] + flux reverse coupling for R_PEAMNtex [cytosol] + rev efficiency PEAMNtex_iso2_enzyme [cytosol] | several | - | ompF [b0929] | -
PEAMNtex_iso3: Phenethylamine transport via diffusion (extracellular to periplasm) (iso3) | Phenethylamine [extracellular space] → Phenethylamine [periplasm] + flux forward coupling for R_PEAMNtex [cytosol] + fwd efficiency PEAMNtex_iso3_enzyme [cytosol] | several | - | ompN [b1377] | -
PEAMNtex_iso3_REV: Phenethylamine transport via diffusion (extracellular to periplasm) (rev) (iso3) | Phenethylamine [periplasm] → Phenethylamine [extracellular space] + flux reverse coupling for R_PEAMNtex [cytosol] + rev efficiency PEAMNtex_iso3_enzyme [cytosol] | several | - | ompN [b1377] | -
PEAMNtex_iso4: Phenethylamine transport via diffusion (extracellular to periplasm) (iso4) | Phenethylamine [extracellular space] → Phenethylamine [periplasm] + flux forward coupling for R_PEAMNtex [cytosol] + fwd efficiency PEAMNtex_iso4_enzyme [cytosol] | several | - | ompC [b2215] | -
PEAMNtex_iso4_REV: Phenethylamine transport via diffusion (extracellular to periplasm) (rev) (iso4) | Phenethylamine [periplasm] → Phenethylamine [extracellular space] + flux reverse coupling for R_PEAMNtex [cytosol] + rev efficiency PEAMNtex_iso4_enzyme [cytosol] | several | - | ompC [b2215] | -
PACALDtex_iso1: Phenethylacetaldehyde transport via diffusion (extracellular to periplasm) (iso1) | Phenylacetaldehyde [extracellular space] → Phenylacetaldehyde [periplasm] + flux forward coupling for R_PACALDtex [cytosol] + fwd efficiency PACALDtex_iso1_enzyme [cytosol] | several | - | phoE [b0241] | -
PACALDtex_iso1_REV: Phenethylacetaldehyde transport via diffusion (extracellular to periplasm) (rev) (iso1) | Phenylacetaldehyde [periplasm] → Phenylacetaldehyde [extracellular space] + flux reverse coupling for R_PACALDtex [cytosol] + rev efficiency PACALDtex_iso1_enzyme [cytosol] | several | - | phoE [b0241] | -
PACALDtex_iso2: Phenethylacetaldehyde transport via diffusion (extracellular to periplasm) (iso2) | Phenylacetaldehyde [extracellular space] → Phenylacetaldehyde [periplasm] + flux forward coupling for R_PACALDtex [cytosol] + fwd efficiency PACALDtex_iso2_enzyme [cytosol] | several | - | ompF [b0929] | -
PACALDtex_iso2_REV: Phenethylacetaldehyde transport via diffusion (extracellular to periplasm) (rev) (iso2) | Phenylacetaldehyde [periplasm] → Phenylacetaldehyde [extracellular space] + flux reverse coupling for R_PACALDtex [cytosol] + rev efficiency PACALDtex_iso2_enzyme [cytosol] | several | - | ompF [b0929] | -
PACALDtex_iso3: Phenethylacetaldehyde transport via diffusion (extracellular to periplasm) (iso3) | Phenylacetaldehyde [extracellular space] → Phenylacetaldehyde [periplasm] + flux forward coupling for R_PACALDtex [cytosol] + fwd efficiency PACALDtex_iso3_enzyme [cytosol] | several | - | ompN [b1377] | -
PACALDtex_iso3_REV: Phenethylacetaldehyde transport via diffusion (extracellular to periplasm) (rev) (iso3) | Phenylacetaldehyde [periplasm] → Phenylacetaldehyde [extracellular space] + flux reverse coupling for R_PACALDtex [cytosol] + rev efficiency PACALDtex_iso3_enzyme [cytosol] | several | - | ompN [b1377] | -
PACALDtex_iso4: Phenethylacetaldehyde transport via diffusion (extracellular to periplasm) (iso4) | Phenylacetaldehyde [extracellular space] → Phenylacetaldehyde [periplasm] + flux forward coupling for R_PACALDtex [cytosol] + fwd efficiency PACALDtex_iso4_enzyme [cytosol] | several | - | ompC [b2215] | -
PACALDtex_iso4_REV: Phenethylacetaldehyde transport via diffusion (extracellular to periplasm) (rev) (iso4) | Phenylacetaldehyde [periplasm] → Phenylacetaldehyde [extracellular space] + flux reverse coupling for R_PACALDtex [cytosol] + rev efficiency PACALDtex_iso4_enzyme [cytosol] | several | - | ompC [b2215] | -
ACGAL1Ptex_iso1: N-acetyl-D-galactosamine 1-phosphate transport via diffusion (extracellular to periplasm) (iso1) | N-Acetyl-D-galactosamine 1-phosphate [extracellular space] → N-Acetyl-D-galactosamine 1-phosphate [periplasm] + flux forward coupling for R_ACGAL1Ptex [cytosol] + fwd efficiency ACGAL1Ptex_iso1_enzyme [cytosol] | several | - | phoE [b0241] | -
ACGAL1Ptex_iso1_REV: N-acetyl-D-galactosamine 1-phosphate transport via diffusion (extracellular to periplasm) (rev) (iso1) | N-Acetyl-D-galactosamine 1-phosphate [periplasm] → N-Acetyl-D-galactosamine 1-phosphate [extracellular space] + flux reverse coupling for R_ACGAL1Ptex [cytosol] + rev efficiency ACGAL1Ptex_iso1_enzyme [cytosol] | several | - | phoE [b0241] | -
ACGAL1Ptex_iso2: N-acetyl-D-galactosamine 1-phosphate transport via diffusion (extracellular to periplasm) (iso2) | N-Acetyl-D-galactosamine 1-phosphate [extracellular space] → N-Acetyl-D-galactosamine 1-phosphate [periplasm] + flux forward coupling for R_ACGAL1Ptex [cytosol] + fwd efficiency ACGAL1Ptex_iso2_enzyme [cytosol] | several | - | ompF [b0929] | -
ACGAL1Ptex_iso2_REV: N-acetyl-D-galactosamine 1-phosphate transport via diffusion (extracellular to periplasm) (rev) (iso2) | N-Acetyl-D-galactosamine 1-phosphate [periplasm] → N-Acetyl-D-galactosamine 1-phosphate [extracellular space] + flux reverse coupling for R_ACGAL1Ptex [cytosol] + rev efficiency ACGAL1Ptex_iso2_enzyme [cytosol] | several | - | ompF [b0929] | -
ACGAL1Ptex_iso3: N-acetyl-D-galactosamine 1-phosphate transport via diffusion (extracellular to periplasm) (iso3) | N-Acetyl-D-galactosamine 1-phosphate [extracellular space] → N-Acetyl-D-galactosamine 1-phosphate [periplasm] + flux forward coupling for R_ACGAL1Ptex [cytosol] + fwd efficiency ACGAL1Ptex_iso3_enzyme [cytosol] | several | - | ompN [b1377] | -
ACGAL1Ptex_iso3_REV: N-acetyl-D-galactosamine 1-phosphate transport via diffusion (extracellular to periplasm) (rev) (iso3) | N-Acetyl-D-galactosamine 1-phosphate [periplasm] → N-Acetyl-D-galactosamine 1-phosphate [extracellular space] + flux reverse coupling for R_ACGAL1Ptex [cytosol] + rev efficiency ACGAL1Ptex_iso3_enzyme [cytosol] | several | - | ompN [b1377] | -
ACGAL1Ptex_iso4: N-acetyl-D-galactosamine 1-phosphate transport via diffusion (extracellular to periplasm) (iso4) | N-Acetyl-D-galactosamine 1-phosphate [extracellular space] → N-Acetyl-D-galactosamine 1-phosphate [periplasm] + flux forward coupling for R_ACGAL1Ptex [cytosol] + fwd efficiency ACGAL1Ptex_iso4_enzyme [cytosol] | several | - | ompC [b2215] | -
ACGAL1Ptex_iso4_REV: N-acetyl-D-galactosamine 1-phosphate transport via diffusion (extracellular to periplasm) (rev) (iso4) | N-Acetyl-D-galactosamine 1-phosphate [periplasm] → N-Acetyl-D-galactosamine 1-phosphate [extracellular space] + flux reverse coupling for R_ACGAL1Ptex [cytosol] + rev efficiency ACGAL1Ptex_iso4_enzyme [cytosol] | several | - | ompC [b2215] | -
ACGALtex_iso1: N-acetyl-D-galactosamine transport via diffusion (extracellular to periplasm) (iso1) | N-Acetyl-D-galactosamine [extracellular space] → N-Acetyl-D-galactosamine [periplasm] + flux forward coupling for R_ACGALtex [cytosol] + fwd efficiency ACGALtex_iso1_enzyme [cytosol] | several | - | phoE [b0241] | -
ACGALtex_iso1_REV: N-acetyl-D-galactosamine transport via diffusion (extracellular to periplasm) (rev) (iso1) | N-Acetyl-D-galactosamine [periplasm] → N-Acetyl-D-galactosamine [extracellular space] + flux reverse coupling for R_ACGALtex [cytosol] + rev efficiency ACGALtex_iso1_enzyme [cytosol] | several | - | phoE [b0241] | -
ACGALtex_iso2: N-acetyl-D-galactosamine transport via diffusion (extracellular to periplasm) (iso2) | N-Acetyl-D-galactosamine [extracellular space] → N-Acetyl-D-galactosamine [periplasm] + flux forward coupling for R_ACGALtex [cytosol] + fwd efficiency ACGALtex_iso2_enzyme [cytosol] | several | - | ompF [b0929] | -
ACGALtex_iso2_REV: N-acetyl-D-galactosamine transport via diffusion (extracellular to periplasm) (rev) (iso2) | N-Acetyl-D-galactosamine [periplasm] → N-Acetyl-D-galactosamine [extracellular space] + flux reverse coupling for R_ACGALtex [cytosol] + rev efficiency ACGALtex_iso2_enzyme [cytosol] | several | - | ompF [b0929] | -
ACGALtex_iso3: N-acetyl-D-galactosamine transport via diffusion (extracellular to periplasm) (iso3) | N-Acetyl-D-galactosamine [extracellular space] → N-Acetyl-D-galactosamine [periplasm] + flux forward coupling for R_ACGALtex [cytosol] + fwd efficiency ACGALtex_iso3_enzyme [cytosol] | several | - | ompN [b1377] | -
ACGALtex_iso3_REV: N-acetyl-D-galactosamine transport via diffusion (extracellular to periplasm) (rev) (iso3) | N-Acetyl-D-galactosamine [periplasm] → N-Acetyl-D-galactosamine [extracellular space] + flux reverse coupling for R_ACGALtex [cytosol] + rev efficiency ACGALtex_iso3_enzyme [cytosol] | several | - | ompN [b1377] | -
ACGALtex_iso4: N-acetyl-D-galactosamine transport via diffusion (extracellular to periplasm) (iso4) | N-Acetyl-D-galactosamine [extracellular space] → N-Acetyl-D-galactosamine [periplasm] + flux forward coupling for R_ACGALtex [cytosol] + fwd efficiency ACGALtex_iso4_enzyme [cytosol] | several | - | ompC [b2215] | -
ACGALtex_iso4_REV: N-acetyl-D-galactosamine transport via diffusion (extracellular to periplasm) (rev) (iso4) | N-Acetyl-D-galactosamine [periplasm] → N-Acetyl-D-galactosamine [extracellular space] + flux reverse coupling for R_ACGALtex [cytosol] + rev efficiency ACGALtex_iso4_enzyme [cytosol] | several | - | ompC [b2215] | -
GLCUR1Ptex_iso1: D-glucuronate 1-phosphate transport via diffusion (extracellular to periplasm) (iso1) | D-Glucuronate 1-phosphate [extracellular space] → D-Glucuronate 1-phosphate [periplasm] + flux forward coupling for R_GLCUR1Ptex [cytosol] + fwd efficiency GLCUR1Ptex_iso1_enzyme [cytosol] | several | - | phoE [b0241] | -
GLCUR1Ptex_iso1_REV: D-glucuronate 1-phosphate transport via diffusion (extracellular to periplasm) (rev) (iso1) | D-Glucuronate 1-phosphate [periplasm] → D-Glucuronate 1-phosphate [extracellular space] + flux reverse coupling for R_GLCUR1Ptex [cytosol] + rev efficiency GLCUR1Ptex_iso1_enzyme [cytosol] | several | - | phoE [b0241] | -
GLCUR1Ptex_iso2: D-glucuronate 1-phosphate transport via diffusion (extracellular to periplasm) (iso2) | D-Glucuronate 1-phosphate [extracellular space] → D-Glucuronate 1-phosphate [periplasm] + flux forward coupling for R_GLCUR1Ptex [cytosol] + fwd efficiency GLCUR1Ptex_iso2_enzyme [cytosol] | several | - | ompF [b0929] | -
GLCUR1Ptex_iso2_REV: D-glucuronate 1-phosphate transport via diffusion (extracellular to periplasm) (rev) (iso2) | D-Glucuronate 1-phosphate [periplasm] → D-Glucuronate 1-phosphate [extracellular space] + flux reverse coupling for R_GLCUR1Ptex [cytosol] + rev efficiency GLCUR1Ptex_iso2_enzyme [cytosol] | several | - | ompF [b0929] | -
GLCUR1Ptex_iso3: D-glucuronate 1-phosphate transport via diffusion (extracellular to periplasm) (iso3) | D-Glucuronate 1-phosphate [extracellular space] → D-Glucuronate 1-phosphate [periplasm] + flux forward coupling for R_GLCUR1Ptex [cytosol] + fwd efficiency GLCUR1Ptex_iso3_enzyme [cytosol] | several | - | ompN [b1377] | -
GLCUR1Ptex_iso3_REV: D-glucuronate 1-phosphate transport via diffusion (extracellular to periplasm) (rev) (iso3) | D-Glucuronate 1-phosphate [periplasm] → D-Glucuronate 1-phosphate [extracellular space] + flux reverse coupling for R_GLCUR1Ptex [cytosol] + rev efficiency GLCUR1Ptex_iso3_enzyme [cytosol] | several | - | ompN [b1377] | -
GLCUR1Ptex_iso4: D-glucuronate 1-phosphate transport via diffusion (extracellular to periplasm) (iso4) | D-Glucuronate 1-phosphate [extracellular space] → D-Glucuronate 1-phosphate [periplasm] + flux forward coupling for R_GLCUR1Ptex [cytosol] + fwd efficiency GLCUR1Ptex_iso4_enzyme [cytosol] | several | - | ompC [b2215] | -
GLCUR1Ptex_iso4_REV: D-glucuronate 1-phosphate transport via diffusion (extracellular to periplasm) (rev) (iso4) | D-Glucuronate 1-phosphate [periplasm] → D-Glucuronate 1-phosphate [extracellular space] + flux reverse coupling for R_GLCUR1Ptex [cytosol] + rev efficiency GLCUR1Ptex_iso4_enzyme [cytosol] | several | - | ompC [b2215] | -
UDPGLCURtex_iso1: UDP-D-glucuronate transport via diffusion (extracellular to periplasm) (iso1) | UDP-D-glucuronate [extracellular space] → UDP-D-glucuronate [periplasm] + flux forward coupling for R_UDPGLCURtex [cytosol] + fwd efficiency UDPGLCURtex_iso1_enzyme [cytosol] | several | - | phoE [b0241] | -
UDPGLCURtex_iso1_REV: UDP-D-glucuronate transport via diffusion (extracellular to periplasm) (rev) (iso1) | UDP-D-glucuronate [periplasm] → UDP-D-glucuronate [extracellular space] + flux reverse coupling for R_UDPGLCURtex [cytosol] + rev efficiency UDPGLCURtex_iso1_enzyme [cytosol] | several | - | phoE [b0241] | -
UDPGLCURtex_iso2: UDP-D-glucuronate transport via diffusion (extracellular to periplasm) (iso2) | UDP-D-glucuronate [extracellular space] → UDP-D-glucuronate [periplasm] + flux forward coupling for R_UDPGLCURtex [cytosol] + fwd efficiency UDPGLCURtex_iso2_enzyme [cytosol] | several | - | ompF [b0929] | -